AGORA2 Streptococcus agalactiae BSU247: Phenylalanine metabolism
Organism: Streptococcus agalactiae BSU247
12 reactions and 17 genes.

reaction | equation | compartment | EC | gene rule | PMID
3-deoxy-D-arabino-heptulosonate 7-phosphate synthetase | D-Erythrose 4-phosphate + H2O + Phosphoenolpyruvate → 2-Dehydro-3-deoxy-D-arabino-heptonate 7-phosphate + phosphate | cytosol | 4.1.2.15 | SAG0099_RS115380 and unknown genes | -
3-dehydroquinate synthase | 2-Dehydro-3-deoxy-D-arabino-heptonate 7-phosphate → 3-Dehydroquinate + phosphate | cytosol | 4.2.3.4 | SAG0099_RS118775 or WP_001195736.1 | -
3-dehydroquinate dehydratase, irreversible | 3-Dehydroquinate → 3-Dehydroshikimate + H2O | cytosol | 4.2.1.10 | SAG0099_RS118780 or WP_000589159.1 | -
shikimate dehydrogenase | 3-Dehydroshikimate + H+ + NADPH ⇌ NADP+ + Shikimate | cytosol | 1.1.1.25 | SAG0099_RS115350 or WP_001086864.1 | -
shikimate kinase | ATP + Shikimate → ADP + H+ + Shikimate 5-phosphate | cytosol | 2.7.1.71 | 1154827.3.1556_1.peg | -
3-phosphoshikimate 1-carboxyvinyltransferase | Phosphoenolpyruvate + Shikimate 5-phosphate ⇌ 5-O-(1-Carboxyvinyl)-3-phosphoshikimate + phosphate | cytosol | 2.5.1.19 | 1154827.3.1555_6.peg | -
chorismate synthase | 5-O-(1-Carboxyvinyl)-3-phosphoshikimate → chorismate + phosphate | cytosol | 4.2.3.5 | 1154827.3.439_9.peg | -
chorismate mutase | chorismate → Prephenate | cytosol | 5.4.99.5 | 1154827.3.153_10.peg or 1154827.3.1891_10.peg | -
L-arogenate:2-oxoglutarate aminotransferase | L-Arogenate + Oxaloacetate ⇌ L-aspartate + Prephenate | cytosol | 2.6.1.57 | 1154827.3.167_21.peg or 1154827.3.733_18.peg | -
3,4-Dihydroxy-L-phenylalanine:2-oxoglutarate aminotransferase | 2 L-dopa + 2 2-Oxoglutarate ⇌ 2 3-(4-hydroxyphenyl)pyruvate + 2 L-glutamate + O2 | cytosol | - | WP_000158395.1 | -
Phenylalanine Transaminase | 2-Oxoglutarate + L-phenylalanine ⇌ L-glutamate + keto-phenylpyruvate | cytosol | 2.6.1.1, 2.6.1.42, 2.6.1.5, 2.6.1.57, 2.6.1.58, 2.6.1.9 | 1154827.3.167_21.peg or 1154827.3.733_18.peg | -
L-Phenylalanine Carboxy-Lyase | H+ + L-phenylalanine → CO2 + 2-phenylethanamine | cytosol | 4.1.1.28, 4.1.1.53 | WP_000019278.1 or SAG0099_RS113170 | -

Genes: 1154827.3.153_10.peg, 1154827.3.1891_10.peg, 1154827.3.439_9.peg, SAG0099_RS115380, WP_000158395.1, SAG0099_RS118775, WP_001195736.1, SAG0099_RS118780, WP_000589159.1, 1154827.3.167_21.peg, 1154827.3.733_18.peg, WP_000019278.1, SAG0099_RS113170, 1154827.3.1555_6.peg, SAG0099_RS115350, WP_001086864.1, 1154827.3.1556_1.peg